Nucleotide metabolism - Mycolicibacterium senegalense
KEGG pathway msen01232
Organism: Mycolicibacterium senegalense (Prokaryotes > Bacteria > Actinomycetota > Mycolicibacterium)
Derived from the reference map by orthology, which does not show that the pathway is active here.
Class: Pathway map

Deoxyribonucleotide biosynthesis, ADP/GDP/CDP/UDP => dATP/dGTP/dCTP/dUTP (module M00053, complete in this genome):
1. ADP => dADP. dADP + Thioredoxin disulfide + H2O <=> Thioredoxin + ADP (R02017, EC 1.17.4.1). Catalysed by ribonucleoside-diphosphate reductase alpha chain: nrdE (K3U95_18850); ribonucleoside-diphosphate reductase beta chain: K3U95_01495, nrdF (K3U95_12905), nrdF (K3U95_18670).
2. dADP <=> dATP. ATP + dADP <=> ADP + dATP (R01137, EC 2.7.4.6). Catalysed by nucleoside-diphosphate kinase: ndk (K3U95_10315).
3. New starting compound: GDP => dGDP. dGDP + Thioredoxin disulfide + H2O <=> GDP + Thioredoxin (R02019, EC 1.17.4.1). Catalysed by ribonucleoside-diphosphate reductase alpha chain: nrdE; ribonucleoside-diphosphate reductase beta chain: K3U95_01495, nrdF.
4. dGDP <=> dGTP. ATP + dGDP <=> ADP + dGTP (R01857, EC 2.7.4.6). Catalysed by nucleoside-diphosphate kinase: ndk.
5. New starting compound: CDP => dCDP. dCDP + Thioredoxin disulfide + H2O <=> Thioredoxin + CDP (R02024, EC 1.17.4.1). Catalysed by ribonucleoside-diphosphate reductase alpha chain: nrdE; ribonucleoside-diphosphate reductase beta chain: K3U95_01495, nrdF.
6. dCDP <=> dCTP. ATP + dCDP <=> ADP + dCTP (R02326, EC 2.7.4.6). Catalysed by nucleoside-diphosphate kinase: ndk.
7. New starting compound: UDP <=> dUDP. dUDP + Thioredoxin disulfide + H2O <=> Thioredoxin + UDP (R02018, EC 1.17.4.1). Catalysed by ribonucleoside-diphosphate reductase alpha chain: nrdE; ribonucleoside-diphosphate reductase beta chain: K3U95_01495, nrdF.
8. dUDP <=> dUTP. ATP + dUDP <=> ADP + dUTP (R02331, EC 2.7.4.6). Catalysed by nucleoside-diphosphate kinase: ndk.

Pyrimidine deoxyribonucleotide biosynthesis, UDP => dTTP (module M00938, complete in this genome):
1. UDP <=> dUDP. Reaction R02018 (nrdE, K3U95_01495, nrdF), as in step 7 of module M00053.
2. dUDP <=> dUTP. Reaction R02331 (ndk), as in step 8 of module M00053.
3. dUTP => dUMP. dUTP + H2O <=> dUMP + Diphosphate (R02100, EC 3.6.1.23). Catalysed by dUTP diphosphatase: dut (K3U95_16800).
4. dUMP => dTMP. dUMP + 5,10-Methylenetetrahydrofolate <=> Dihydrofolate + dTMP (R02101, EC 2.1.1.45). Catalysed by thymidylate synthase: K3U95_17270. Alternatively: 5,10-Methylenetetrahydrofolate + dUMP + NADPH + H+ <=> Tetrahydrofolate + dTMP + NADP+ (R06613, EC 2.1.1.148). Catalysed by thymidylate synthase (FAD): thyX (K3U95_17180).
5. dTMP => dTDP. ATP + dTMP <=> ADP + dTDP (R02094, EC 2.7.4.9). Catalysed by dTMP kinase: K3U95_20340.
6. dTDP <=> dTTP. ATP + dTDP <=> ADP + dTTP (R02093, EC 2.7.4.6). Catalysed by nucleoside-diphosphate kinase: ndk.

Guanine ribonucleotide biosynthesis, IMP => GDP,GTP (module M00050, complete in this genome):
1. IMP => Xanthosine 5'-phosphate. IMP + NAD+ + H2O <=> Xanthosine 5'-phosphate + NADH + H+ (R01130, EC 1.1.1.205). Catalysed by IMP dehydrogenase: guaB (K3U95_07210), K3U95_07215.
2. Xanthosine 5'-phosphate => GMP. ATP + Xanthosine 5'-phosphate + Ammonia <=> AMP + Diphosphate + GMP (R01230, EC 6.3.5.2). Catalysed by GMP synthase (glutamine-hydrolysing): guaA (K3U95_07600). Alternatively: ATP + Xanthosine 5'-phosphate + L-Glutamine + H2O <=> AMP + Diphosphate + GMP + L-Glutamate (R01231, EC 6.3.5.2). Catalysed by GMP synthase (glutamine-hydrolysing): guaA.
3. GMP <=> GDP. ATP + GMP <=> ADP + GDP (R00332, EC 2.7.4.8). Catalysed by guanylate kinase: gmk (K3U95_11545).
4. GDP <=> GTP. ATP + GDP <=> ADP + GTP (R00330, EC 2.7.4.6). Catalysed by nucleoside-diphosphate kinase: ndk.

Pyrimidine ribonucleotide biosynthesis, UMP => UDP/UTP,CDP/CTP (module M00052, complete in this genome):
1. UMP <=> UDP. ATP + UMP <=> ADP + UDP (R00158, EC 2.7.4.22). Catalysed by uridylate kinase: pyrH (K3U95_17840).
2. UDP <=> UTP. ATP + UDP <=> ADP + UTP (R00156, EC 2.7.4.6). Catalysed by nucleoside-diphosphate kinase: ndk.
3. UTP => CTP. ATP + UTP + Ammonia <=> ADP + Orthophosphate + CTP (R00571, EC 6.3.4.2). Catalysed by CTP synthase: K3U95_14440. Alternatively: ATP + UTP + L-Glutamine + H2O <=> ADP + Orthophosphate + CTP + L-Glutamate (R00573, EC 6.3.4.2). Catalysed by CTP synthase: K3U95_14440.
4. CTP <=> CDP. ATP + CDP <=> ADP + CTP (R00570, EC 2.7.4.6). Catalysed by nucleoside-diphosphate kinase: ndk.

Adenine ribonucleotide degradation, AMP => Urate (module M00958, complete in this genome):
1. AMP => IMP. Reaction R00181. No gene is listed for this step.
2. IMP => Inosine. IMP + H2O <=> Inosine + Orthophosphate (R01126, EC 3.1.3.5). Catalysed by 5'-nucleotidase: K3U95_17980.
3. From the substrate of step 1: AMP => Adenosine. AMP + H2O <=> Adenosine + Orthophosphate (R00183, EC 3.1.3.5). Catalysed by 5'-nucleotidase: K3U95_17980.
4. Adenosine => Inosine. Adenosine + H2O <=> Inosine + Ammonia (R01560, EC 3.5.4.4). Catalysed by adenosine deaminase: K3U95_07965; purine-nucleoside/S-methyl-5'-thioadenosine phosphorylase / adenosine deaminase: pgeF (K3U95_15395).
5. Inosine <=> Hypoxanthine. Inosine + Orthophosphate <=> Hypoxanthine + alpha-D-Ribose 1-phosphate (R01863, EC 2.4.2.1). Catalysed by purine-nucleoside phosphorylase: K3U95_08030; purine-nucleoside/S-methyl-5'-thioadenosine phosphorylase / adenosine deaminase: pgeF; purine/pyrimidine-nucleoside phosphorylase: K3U95_05245.
6. Hypoxanthine => Xanthine. Hypoxanthine + NAD+ + H2O <=> Xanthine + NADH + H+ (R01768, EC 1.17.1.4). Catalysed by xanthine dehydrogenase YagR molybdenum-binding subunit: K3U95_03300, K3U95_16190; xanthine dehydrogenase YagS FAD-binding subunit: K3U95_03305, K3U95_16200; xanthine dehydrogenase YagT iron-sulfur-binding subunit: K3U95_03310, K3U95_16195.
7. Xanthine => Urate. Xanthine + NAD+ + H2O <=> Urate + NADH + H+ (R02103, EC 1.17.1.4). Catalysed by xanthine dehydrogenase YagR molybdenum-binding subunit: K3U95_03300, K3U95_16190; xanthine dehydrogenase YagS FAD-binding subunit: K3U95_03305, K3U95_16200; xanthine dehydrogenase YagT iron-sulfur-binding subunit: K3U95_03310, K3U95_16195.

Adenine ribonucleotide biosynthesis, IMP => ADP,ATP (module M00049, complete in this genome):
1. IMP => N6-(1,2-Dicarboxyethyl)-AMP. GTP + IMP + L-Aspartate <=> GDP + Orthophosphate + N6-(1,2-Dicarboxyethyl)-AMP (R01135, EC 6.3.4.4). Catalysed by adenylosuccinate synthase: K3U95_03670.
2. N6-(1,2-Dicarboxyethyl)-AMP => AMP. N6-(1,2-Dicarboxyethyl)-AMP <=> Fumarate + AMP (R01083, EC 4.3.2.2). Catalysed by adenylosuccinate lyase: purB (K3U95_24635).
3. AMP <=> ADP. ATP + AMP <=> 2 ADP (R00127, EC 2.7.4.3). Catalysed by adenylate kinase: K3U95_06505.
4. ADP <=> ATP. ATP + NDP <=> ADP + Nucleoside triphosphate (R00331, EC 2.7.4.6). Catalysed by nucleoside-diphosphate kinase: ndk.

Guanine ribonucleotide degradation, GMP => Urate (module M00959, partly present):
1. GMP => Guanosine. GMP + H2O <=> Guanosine + Orthophosphate (R01227, EC 3.1.3.5). Catalysed by 5'-nucleotidase: K3U95_17980.
2. Guanosine <=> Guanine. Guanosine + Orthophosphate <=> Guanine + alpha-D-Ribose 1-phosphate (R02147, EC 2.4.2.1). Catalysed by purine-nucleoside phosphorylase: K3U95_08030; purine-nucleoside/S-methyl-5'-thioadenosine phosphorylase / adenosine deaminase: pgeF; purine/pyrimidine-nucleoside phosphorylase: K3U95_05245.
3. Guanine => Xanthine. Reaction R01676. No gene is listed for this step.
4. Xanthine => Urate. Reaction R02103 (K3U95_03300, K3U95_16190, K3U95_03305, K3U95_16200, K3U95_03310, K3U95_16195), as in step 7 of module M00958.

Further reactions:
* Adenine <=> AMP. AMP + Diphosphate <=> Adenine + 5-Phospho-alpha-D-ribose 1-diphosphate (R00190, EC 2.4.2.7). Catalysed by adenine phosphoribosyltransferase: K3U95_11105.
* Hypoxanthine => IMP. IMP + Diphosphate <=> Hypoxanthine + 5-Phospho-alpha-D-ribose 1-diphosphate (R01132, EC 2.4.2.8). Catalysed by hypoxanthine phosphoribosyltransferase: hpt (K3U95_26045).
* GMP => IMP. IMP + Ammonia + NADP+ <=> GMP + NADPH + H+ (R01134, EC 1.7.1.7). Catalysed by GMP reductase: K3U95_13990.
* dGTP => Deoxyguanosine. dGTP + H2O <=> Deoxyguanosine + Triphosphate (R01856, EC 3.1.5.1). Catalysed by dGTPase: K3U95_16465.
* dGMP => Deoxyguanosine. dGMP + H2O <=> Deoxyguanosine + Orthophosphate (R01968, EC 3.1.3.5). Catalysed by 5'-nucleotidase: K3U95_17980.
* Deoxyguanosine <=> Guanine. Deoxyguanosine + Orthophosphate <=> Guanine + 2-Deoxy-D-ribose 1-phosphate (R01969, EC 2.4.2.1). Catalysed by purine-nucleoside phosphorylase: K3U95_08030.
* Guanine => GMP. GMP + Diphosphate <=> Guanine + 5-Phospho-alpha-D-ribose 1-diphosphate (R01229, EC 2.4.2.8). Catalysed by hypoxanthine phosphoribosyltransferase: hpt.
* dGMP <=> dGDP. ATP + dGMP <=> ADP + dGDP (R02090, EC 2.7.4.8). Catalysed by guanylate kinase: gmk.
* Cytosine => Uracil. Cytosine + H2O <=> Uracil + Ammonia (R00974, EC 3.5.4.1). Catalysed by cytosine/creatinine deaminase: K3U95_10125.
* Uracil => UMP. UMP + Diphosphate <=> Uracil + 5-Phospho-alpha-D-ribose 1-diphosphate (R00966, EC 2.4.2.9). Catalysed by uracil phosphoribosyltransferase: upp (K3U95_08000); pyrimidine operon attenuation protein / uracil phosphoribosyltransferase: pyrR (K3U95_11500).
* UMP => Uridine. UMP + H2O <=> Uridine + Orthophosphate (R00963, EC 3.1.3.5). Catalysed by 5'-nucleotidase: K3U95_17980.
* Uridine <=> Uracil. Uridine + Orthophosphate <=> Uracil + alpha-D-Ribose 1-phosphate (R01876, EC 2.4.2.2). Catalysed by purine/pyrimidine-nucleoside phosphorylase: K3U95_05245.
* CMP => Cytidine. CMP + H2O <=> Cytidine + Orthophosphate (R00511, EC 3.1.3.5). Catalysed by 5'-nucleotidase: K3U95_17980.
* CMP <=> CDP. ATP + CMP <=> ADP + CDP (R00512, EC 2.7.4.25). Catalysed by CMP/dCMP kinase: cmk (K3U95_14400).
* Cytidine => Uridine. Cytidine + H2O <=> Uridine + Ammonia (R01878, EC 3.5.4.5). Catalysed by cytidine deaminase: K3U95_07955.
* Cytidine <=> Cytosine. Cytidine + Orthophosphate <=> Cytosine + alpha-D-Ribose 1-phosphate (R02296, EC 2.4.2.2). Catalysed by purine/pyrimidine-nucleoside phosphorylase: K3U95_05245.
* dUMP => dUDP. ATP + dUMP <=> ADP + dUDP (R02098, EC 2.7.4.9). Catalysed by dTMP kinase: K3U95_20340.
* dUMP => Deoxyuridine. dUMP + H2O <=> Deoxyuridine + Orthophosphate (R02102, EC 3.1.3.5). Catalysed by 5'-nucleotidase: K3U95_17980.
* dCMP => Deoxycytidine. dCMP + H2O <=> Deoxycytidine + Orthophosphate (R01664, EC 3.1.3.5). Catalysed by 5'-nucleotidase: K3U95_17980.
* dCMP <=> dCDP. ATP + dCMP <=> ADP + dCDP (R01665, EC 2.7.4.25). Catalysed by CMP/dCMP kinase: cmk.
* Deoxycytidine => Deoxyuridine. Deoxycytidine + H2O <=> Deoxyuridine + Ammonia (R02485, EC 3.5.4.5). Catalysed by cytidine deaminase: K3U95_07955.
* dCTP => dUTP. dCTP + H2O <=> dUTP + Ammonia (R02325, EC 3.5.4.13). Catalysed by dCTP deaminase: dcd (K3U95_03265).
* dTMP => Thymidine. dTMP + H2O <=> Thymidine + Orthophosphate (R01569, EC 3.1.3.5). Catalysed by 5'-nucleotidase: K3U95_17980.
* Thymidine <=> Thymine. Thymidine + Orthophosphate <=> Thymine + 2-Deoxy-D-ribose 1-phosphate (R01570, EC 2.4.2.2, 2.4.2.4). Catalysed by thymidine phosphorylase: K3U95_07960; purine/pyrimidine-nucleoside phosphorylase: K3U95_05245.
* dTTP => dTMP. dTTP + H2O <=> dTMP + Diphosphate (R11323, EC 3.6.1.9, 3.6.1.-). Catalysed by nucleoside triphosphate diphosphatase: K3U95_22565; nucleoside triphosphate pyrophosphatase: K3U95_20555.
* Inosine => Hypoxanthine. Inosine + H2O <=> Hypoxanthine + D-Ribose (R01770, EC 3.2.2.1). Catalysed by purine nucleosidase: K3U95_07645.
* Adenosine <=> AMP. ATP + Adenosine <=> ADP + AMP (R00185, EC 2.7.1.20). Catalysed by adenosine kinase: K3U95_02070, K3U95_15625.
* Adenosine => Adenine. Adenosine + H2O <=> Adenine + D-Ribose (R01245, EC 3.2.2.1). Catalysed by purine nucleosidase: K3U95_07645.
* Adenosine <=> Adenine. Adenosine + Orthophosphate <=> Adenine + alpha-D-Ribose 1-phosphate (R01561, EC 2.4.2.1). Catalysed by purine-nucleoside phosphorylase: K3U95_08030; purine-nucleoside/S-methyl-5'-thioadenosine phosphorylase / adenosine deaminase: pgeF; purine/pyrimidine-nucleoside phosphorylase: K3U95_05245.
* Xanthine => Xanthosine 5'-phosphate. Xanthosine 5'-phosphate + Diphosphate <=> Xanthine + 5-Phospho-alpha-D-ribose 1-diphosphate (R02142, EC 2.4.2.8). Catalysed by hypoxanthine phosphoribosyltransferase: hpt.
* Xanthosine 5'-phosphate => Xanthosine. Xanthosine 5'-phosphate + H2O <=> Xanthosine + Orthophosphate (R02719, EC 3.1.3.5). Catalysed by 5'-nucleotidase: K3U95_17980.
* Xanthosine => Xanthine. Xanthosine + H2O <=> Xanthine + D-Ribose (R02143, EC 3.2.2.1). Catalysed by purine nucleosidase: K3U95_07645.
* Xanthosine <=> Xanthine. Xanthosine + Orthophosphate <=> Xanthine + alpha-D-Ribose 1-phosphate (R02297, EC 2.4.2.1). Catalysed by purine-nucleoside phosphorylase: K3U95_08030; purine/pyrimidine-nucleoside phosphorylase: K3U95_05245.
* ATP => AMP. ATP + H2O <=> AMP + Diphosphate (R00087, EC 3.6.1.9). Catalysed by nucleoside triphosphate diphosphatase: K3U95_22565.
* GTP => GMP. GTP + H2O <=> GMP + Diphosphate (R00426, EC 3.6.1.9). Catalysed by nucleoside triphosphate diphosphatase: K3U95_22565.
* UTP => UMP. UTP + H2O <=> UMP + Diphosphate (R00662, EC 3.6.1.9, 3.6.1.-). Catalysed by nucleoside triphosphate diphosphatase: K3U95_22565; nucleoside triphosphate pyrophosphatase: K3U95_20555.
* CTP => CMP. CTP + H2O <=> CMP + Diphosphate (R00515, EC 3.6.1.9, 3.6.1.-). Catalysed by nucleoside triphosphate diphosphatase: K3U95_22565; nucleoside triphosphate pyrophosphatase: K3U95_20555.
* Guanosine => Guanine. Guanosine + H2O <=> Guanine + D-Ribose (R01677, EC 3.2.2.1). Catalysed by purine nucleosidase: K3U95_07645.
* XTP => Xanthosine 5'-phosphate. XTP + H2O <=> Xanthosine 5'-phosphate + Diphosphate (R02720, EC 3.6.1.66). Catalysed by XTP/dITP diphosphohydrolase: rdgB (K3U95_08785).
* dIDP <=> dITP. ATP + dIDP <=> ADP + dITP (R03530, EC 2.7.4.6). Catalysed by nucleoside-diphosphate kinase: ndk.
* dITP => 2'-Deoxyinosine 5'-phosphate. dITP + H2O <=> 2'-Deoxyinosine 5'-phosphate + Diphosphate (R03531, EC 3.6.1.66). Catalysed by XTP/dITP diphosphohydrolase: rdgB.
* 2'-Deoxyinosine 5'-phosphate => Deoxyinosine. 2'-Deoxyinosine 5'-phosphate + H2O <=> Deoxyinosine + Orthophosphate (R12958, EC 3.1.3.5). Catalysed by 5'-nucleotidase: K3U95_17980.
* Deoxyinosine <=> Hypoxanthine. Deoxyinosine + Orthophosphate <=> Hypoxanthine + 2-Deoxy-D-ribose 1-phosphate (R02748, EC 2.4.2.1). Catalysed by purine-nucleoside phosphorylase: K3U95_08030.
* IDP <=> ITP. ATP + IDP <=> ADP + ITP (R00722, EC 2.7.4.6). Catalysed by nucleoside-diphosphate kinase: ndk.
* dAMP <=> dADP. ATP + dAMP <=> ADP + dADP (R01547, EC 2.7.4.3). Catalysed by adenylate kinase: K3U95_06505.
* dAMP => Deoxyadenosine. dAMP + H2O <=> Deoxyadenosine + Orthophosphate (R02088, EC 3.1.3.5). Catalysed by 5'-nucleotidase: K3U95_17980.
* Deoxyadenosine => Deoxyinosine. Deoxyadenosine + H2O <=> Deoxyinosine + Ammonia (R02556, EC 3.5.4.4). Catalysed by adenosine deaminase: K3U95_07965.
* Deoxyadenosine <=> Adenine. Deoxyadenosine + Orthophosphate <=> Adenine + 2-Deoxy-D-ribose 1-phosphate (R02557, EC 2.4.2.1). Catalysed by purine-nucleoside phosphorylase: K3U95_08030.

Modules complete in this genome:
* Adenine ribonucleotide biosynthesis, IMP => ADP,ATP (M00049)
* Guanine ribonucleotide biosynthesis, IMP => GDP,GTP (M00050)
* Pyrimidine ribonucleotide biosynthesis, UMP => UDP/UTP,CDP/CTP (M00052)
* Deoxyribonucleotide biosynthesis, ADP/GDP/CDP/UDP => dATP/dGTP/dCTP/dUTP (M00053)
* Pyrimidine deoxyribonucleotide biosynthesis, UDP => dTTP (M00938)
* Adenine ribonucleotide degradation, AMP => Urate (M00958)
